# Cardiolipin Biosynthesis CL(20:4(5Z,8Z,11Z,14Z)/22:5(4Z,7Z,10Z,13Z,16Z)/22:6(4Z,7Z,10Z,13Z,16Z,19Z)/14:0) (PW255829)

Organism: Homo sapiens
Category: Metabolic

## Summary
Cardiolipin (CL) is an important component of the inner mitochondrial membrane where it constitutes about 20% of the total lipid composition. It is essential for the optimal function of numerous enzymes that are involved in mitochondrial energy metabolism (Wikipedia). Cardiolipin biosynthesis occurs mainly in the mitochondria, but there also exists an alternative synthesis route for CDP-diacylglycerol that takes place in the endoplasmic reticulum. This second route may supplement this pathway. All membrane-localized enzymes are coloured dark green in the image. First, dihydroxyacetone phosphate (or glycerone phosphate) from glycolysis is used by the cytosolic enzyme glycerol-3-phosphate dehydrogenase [NAD(+)] to synthesize sn-glycerol 3-phosphate. Second, the mitochondrial outer membrane enzyme glycerol-3-phosphate acyltransferase esterifies an acyl-group to the sn-1 position of sn-glycerol 3-phosphate to form 1-acyl-sn-glycerol 3-phosphate (lysophosphatidic acid or LPA). Third, the enzyme 1-acyl-sn-glycerol-3-phosphate acyltransferase converts LPA into phosphatidic acid (PA or 1,2-diacyl-sn-glycerol 3-phosphate) by esterifying an acyl-group to the sn-2 position of the glycerol backbone. PA is then transferred to the inner mitochondrial membrane to continue cardiolipin synthesis. Fourth, magnesium-dependent phosphatidate cytidylyltransferase catalyzes the conversion of PA into CDP-diacylglycerol. Fifth, CDP-diacylglycerol--glycerol-3-phosphate 3-phosphatidyltransferase synthesizes phosphatidylglycerophosphate (PGP). Sixth, phosphatidylglycerophosphatase and protein-tyrosine phosphatase dephosphorylates PGP to form phosphatidylglycerol (PG). Last, cardiolipin synthase catalyzes the synthesis of cardiolipin by transferring a phosphatidyl group from a second CDP-diacylglycerol to PG. It requires a divalent metal cation cofactor.

## Proteins
Glycerol-3-phosphate dehydrogenase [NAD(+)], cytoplasmic (GPD1, P21695); 1-Acyl-sn-glycerol-3-phosphate acyltransferase epsilon (AGPAT5, Q9NUQ2); Phosphatidate cytidylyltransferase 2 (CDS2, O95674); CDP-diacylglycerol--glycerol-3-phosphate 3-phosphatidyltransferase, mitochondrial (PGS1, Q32NB8); Phosphatidylglycerophosphatase and protein-tyrosine phosphatase 1 (PTPMT1, Q8WUK0); Cardiolipin synthase (CRLS1, Q9UJA2); Glycerol-3-phosphate acyltransferase

## Genes in the diagram
GPAM

## Metabolites
Arachidonyl-CoA; CDP-DG(20:4(5Z,8Z,11Z,14Z)/22:5(4Z,7Z,10Z,13Z,16Z)); Coenzyme A; Cytidine monophosphate; Cytidine triphosphate; Dihydroxyacetone phosphate; Glycerol 3-phosphate; Hydrogen Ion; LysoPA(20:4(5Z,8Z,11Z,14Z)/0:0); NAD; NADH; Osbondoyl-CoA; PA(20:4(5Z,8Z,11Z,14Z)/22:5(4Z,7Z,10Z,13Z,16Z)); PG(16:0/16:0); PGP(20:4(5Z,8Z,11Z,14Z)/22:5(4Z,7Z,10Z,13Z,16Z)); Phosphate; Pyrophosphate; Water

## Reactions among these elements
1. Dihydroxyacetone phosphate + NADH => Glycerol 3-phosphate + NAD; catalyst: Glycerol-3-phosphate dehydrogenase [NAD(+)], cytoplasmic (GPD1)
2. Arachidonyl-CoA + Glycerol 3-phosphate => Coenzyme A + LysoPA(20:4(5Z,8Z,11Z,14Z)/0:0); catalyst: Glycerol-3-phosphate acyltransferase (GPAM)
3. LysoPA(20:4(5Z,8Z,11Z,14Z)/0:0) + Osbondoyl-CoA => PA(20:4(5Z,8Z,11Z,14Z)/22:5(4Z,7Z,10Z,13Z,16Z)) + Coenzyme A; catalyst: 1-Acyl-sn-glycerol-3-phosphate acyltransferase epsilon (AGPAT5)
4. Cytidine triphosphate + PA(20:4(5Z,8Z,11Z,14Z)/22:5(4Z,7Z,10Z,13Z,16Z)) => Pyrophosphate + CDP-DG(20:4(5Z,8Z,11Z,14Z)/22:5(4Z,7Z,10Z,13Z,16Z)); catalyst: Phosphatidate cytidylyltransferase 2 (CDS2)
5. CDP-DG(20:4(5Z,8Z,11Z,14Z)/22:5(4Z,7Z,10Z,13Z,16Z)) + Glycerol 3-phosphate => PGP(20:4(5Z,8Z,11Z,14Z)/22:5(4Z,7Z,10Z,13Z,16Z)) + Cytidine monophosphate; catalyst: CDP-diacylglycerol--glycerol-3-phosphate 3-phosphatidyltransferase, mitochondrial (PGS1)

## References
PMID 16678169, PMID 21173190, PMID 22409430, PMID 16460752